Integrated stress response (ISR) signaling pathway - Brucella pinnipedialis 6/566
KEGG pathway bpv04156
Organism: Brucella pinnipedialis 6/566 (Prokaryotes > Bacteria > Alphaproteobacteria > Brucella)
The steps and any description are KEGG's general ones. This genome's genes are matched to them by orthology.
Class: Cellular Processes > Cell growth and death

Genes
  DK65_1660: tRNA-Met [K14230]
  DK65_1863: tRNA-Met [K14230]
  DK65_1895: tRNA-Met [K14230]
  DK65_2007: tRNA-Met [K14230]
  DK65_2546: tRNA-Met [K14230]
  dnaK (DK65_1414): chaperone protein DnaK [K04043]
  groL (DK65_2278): chaperonin GroL [K04077; EC 5.6.1.7]
  DK65_1541: chaC-like family protein [K07232; EC 4.3.2.7]
